Escherichia_albertii_Metacyc (JunGeng/Microbiota-D3), a genome-scale metabolic model of Escherichia albertii: subsystems with one or two reactions (part 4 of 6)

2-methylpropene degradation
- 2 acetyl-CoA <=> acetoacetyl-CoA + coenzyme A in the system. acetyl-CoA C-acetyltransferase;acetoacetyl-CoA thiolase;acetyl-CoA acetyltransferase;acetoacetyl-CoA beta-ketothiolase (EC 2.3.1.9), encoded by PS053_RS09440 [WP_025238459.1] or WP_059238351.1.

ethylmalonyl-CoA pathway
- 2 acetyl-CoA <=> acetoacetyl-CoA + coenzyme A in the system. acetyl-CoA C-acetyltransferase;acetoacetyl-CoA thiolase;acetyl-CoA acetyltransferase;acetoacetyl-CoA beta-ketothiolase (EC 2.3.1.9), encoded by PS053_RS09440 [WP_025238459.1] or WP_059238351.1.

glutaryl-CoA degradation
- 2 acetyl-CoA <=> acetoacetyl-CoA + coenzyme A in the system. acetyl-CoA C-acetyltransferase;acetoacetyl-CoA thiolase;acetyl-CoA acetyltransferase;acetoacetyl-CoA beta-ketothiolase (EC 2.3.1.9), encoded by PS053_RS09440 [WP_025238459.1] or WP_059238351.1.

pyruvate fermentation to butanol II (engineered)
- 2 acetyl-CoA <=> acetoacetyl-CoA + coenzyme A in the system. acetyl-CoA C-acetyltransferase;acetoacetyl-CoA thiolase;acetyl-CoA acetyltransferase;acetoacetyl-CoA beta-ketothiolase (EC 2.3.1.9), encoded by PS053_RS09440 [WP_025238459.1] or WP_059238351.1.

isopropanol biosynthesis (engineered)
- 2 acetyl-CoA <=> acetoacetyl-CoA + coenzyme A in the system. acetyl-CoA C-acetyltransferase;acetoacetyl-CoA thiolase;acetyl-CoA acetyltransferase;acetoacetyl-CoA beta-ketothiolase (EC 2.3.1.9), encoded by PS053_RS09440 [WP_025238459.1] or WP_059238351.1.

pyruvate fermentation to hexanol (engineered)
- 2 acetyl-CoA <=> acetoacetyl-CoA + coenzyme A in the system. acetyl-CoA C-acetyltransferase;acetoacetyl-CoA thiolase;acetyl-CoA acetyltransferase;acetoacetyl-CoA beta-ketothiolase (EC 2.3.1.9), encoded by PS053_RS09440 [WP_025238459.1] or WP_059238351.1.

polyhydroxybutanoate biosynthesis
- 2 acetyl-CoA <=> acetoacetyl-CoA + coenzyme A in the system. acetyl-CoA C-acetyltransferase;acetoacetyl-CoA thiolase;acetyl-CoA acetyltransferase;acetoacetyl-CoA beta-ketothiolase (EC 2.3.1.9), encoded by PS053_RS09440 [WP_025238459.1] or WP_059238351.1.

acetyl-CoA fermentation to butanoate II
- 2 acetyl-CoA <=> acetoacetyl-CoA + coenzyme A in the system. acetyl-CoA C-acetyltransferase;acetoacetyl-CoA thiolase;acetyl-CoA acetyltransferase;acetoacetyl-CoA beta-ketothiolase (EC 2.3.1.9), encoded by PS053_RS09440 [WP_025238459.1] or WP_059238351.1.
- butanoyl-CoA + ETF-Oxidized + H+ <=> crotonyl-CoA + ETF-Reduced in the system. butyryl-CoA dehydrogenase;butanoyl-CoA dehydrogenase (EC 1.3.8.1), encoded by PS053_RS10415 [WP_001053228.1]. PMID 13130521, 13319294, 13130522, 7601336.

pyruvate fermentation to acetone
- 2 acetyl-CoA <=> acetoacetyl-CoA + coenzyme A in the system. acetyl-CoA C-acetyltransferase;acetoacetyl-CoA thiolase;acetyl-CoA acetyltransferase;acetoacetyl-CoA beta-ketothiolase (EC 2.3.1.9), encoded by PS053_RS09440 [WP_025238459.1] or WP_059238351.1.
- acetoacetate + acetyl-CoA <=> acetate + acetoacetyl-CoA in the system. acetoacetyl-CoA transferase;acetate-acetoacetate CoA-transferase (EC 2.8.3.9), encoded by atoD [WP_000850538.1].

pyruvate fermentation to butanoate
- 2 acetyl-CoA <=> acetoacetyl-CoA + coenzyme A in the system. acetyl-CoA C-acetyltransferase;acetoacetyl-CoA thiolase;acetyl-CoA acetyltransferase;acetoacetyl-CoA beta-ketothiolase (EC 2.3.1.9), encoded by PS053_RS09440 [WP_025238459.1] or WP_059238351.1.
- butanoyl-CoA + ETF-Oxidized + H+ <=> crotonyl-CoA + ETF-Reduced in the system. butyryl-CoA dehydrogenase;butanoyl-CoA dehydrogenase (EC 1.3.8.1), encoded by PS053_RS10415 [WP_001053228.1]. PMID 13130521, 13319294, 13130522, 7601336.

pyruvate fermentation to butanol I
- 2 acetyl-CoA <=> acetoacetyl-CoA + coenzyme A in the system. acetyl-CoA C-acetyltransferase;acetoacetyl-CoA thiolase;acetyl-CoA acetyltransferase;acetoacetyl-CoA beta-ketothiolase (EC 2.3.1.9), encoded by PS053_RS09440 [WP_025238459.1] or WP_059238351.1.
- butanoyl-CoA + ETF-Oxidized + H+ <=> crotonyl-CoA + ETF-Reduced in the system. butyryl-CoA dehydrogenase;butanoyl-CoA dehydrogenase (EC 1.3.8.1), encoded by PS053_RS10415 [WP_001053228.1]. PMID 13130521, 13319294, 13130522, 7601336.

ketolysis
- 2 acetyl-CoA <=> acetoacetyl-CoA + coenzyme A in the system. acetyl-CoA C-acetyltransferase;acetoacetyl-CoA thiolase;acetyl-CoA acetyltransferase;acetoacetyl-CoA beta-ketothiolase (EC 2.3.1.9), encoded by PS053_RS09440 [WP_025238459.1] or WP_059238351.1.
- (R)-3-hydroxybutanoate + NAD+ <=> acetoacetate + NADH + H+ in the system. 3-hydroxybutyrate dehydrogenase type 2 (EC 1.1.1.30), encoded by ucpA [WP_000517455.1].

ketogenesis
- 2 acetyl-CoA <=> acetoacetyl-CoA + coenzyme A in the system. acetyl-CoA C-acetyltransferase;acetoacetyl-CoA thiolase;acetyl-CoA acetyltransferase;acetoacetyl-CoA beta-ketothiolase (EC 2.3.1.9), encoded by PS053_RS09440 [WP_025238459.1] or WP_059238351.1.
- (R)-3-hydroxybutanoate + NAD+ <=> acetoacetate + NADH + H+ in the system. 3-hydroxybutyrate dehydrogenase type 2 (EC 1.1.1.30), encoded by ucpA [WP_000517455.1].

acetoacetate degradation (to acetyl CoA)
- 2 acetyl-CoA <=> acetoacetyl-CoA + coenzyme A in the system. acetyl-CoA C-acetyltransferase;acetoacetyl-CoA thiolase;acetyl-CoA acetyltransferase;acetoacetyl-CoA beta-ketothiolase (EC 2.3.1.9), encoded by PS053_RS09440 [WP_025238459.1] or WP_059238351.1.
- acetoacetate + acetyl-CoA <=> acetate + acetoacetyl-CoA in the system. acetoacetyl-CoA transferase;acetate-acetoacetate CoA-transferase (EC 2.8.3.9), encoded by atoD [WP_000850538.1].

pyruvate fermentation to (S)-acetoin
- H+ + 2 pyruvate => (S)-2-acetolactate + CO2 in the system. pyruvate:pyruvate acetaldehydetransferase (decarboxylating);alpha-acetolactate synthase;(S)-2-acetolactate synthase (EC 2.2.1.6), encoded by WP_000983255.1 or ilvN [WP_001181706.1] or ilvN [WP_001252744.1] or WP_044708252.1 or WP_113622960.1 or WP_113623030.1.

pyruvate fermentation to (R)-acetoin I
- H+ + 2 pyruvate => (S)-2-acetolactate + CO2 in the system. pyruvate:pyruvate acetaldehydetransferase (decarboxylating);alpha-acetolactate synthase;(S)-2-acetolactate synthase (EC 2.2.1.6), encoded by WP_000983255.1 or ilvN [WP_001181706.1] or ilvN [WP_001252744.1] or WP_044708252.1 or WP_113622960.1 or WP_113623030.1.

pyruvate fermentation to (R)-acetoin II
- H+ + 2 pyruvate => (S)-2-acetolactate + CO2 in the system. pyruvate:pyruvate acetaldehydetransferase (decarboxylating);alpha-acetolactate synthase;(S)-2-acetolactate synthase (EC 2.2.1.6), encoded by WP_000983255.1 or ilvN [WP_001181706.1] or ilvN [WP_001252744.1] or WP_044708252.1 or WP_113622960.1 or WP_113623030.1.

glycine degradation (Stickland reaction)
- acetate + ATP <=> acetyl phosphate + ADP in the system. acetate kinase (EC 2.7.2.1), encoded by ackA [WP_000095701.1] or eutP [WP_000820776.1] or WP_044708624.1 or WP_103053781.1.

methanogenesis from acetate
- acetate + ATP <=> acetyl phosphate + ADP in the system. acetate kinase (EC 2.7.2.1), encoded by ackA [WP_000095701.1] or eutP [WP_000820776.1] or WP_044708624.1 or WP_103053781.1.
- acetyl-CoA + phosphate <=> acetyl phosphate + coenzyme A in the system. phosphate acetyltransferase;phosphotransacetylase (EC 2.3.1.8), encoded by pta [WP_000086738.1] or WP_000361034.1 or WP_113623205.1.

pyruvate fermentation to acetate IV
- acetate + ATP <=> acetyl phosphate + ADP in the system. acetate kinase (EC 2.7.2.1), encoded by ackA [WP_000095701.1] or eutP [WP_000820776.1] or WP_044708624.1 or WP_103053781.1.
- acetyl-CoA + phosphate <=> acetyl phosphate + coenzyme A in the system. phosphate acetyltransferase;phosphotransacetylase (EC 2.3.1.8), encoded by pta [WP_000086738.1] or WP_000361034.1 or WP_113623205.1.

acetate and ATP formation from acetyl-CoA I
- acetate + ATP <=> acetyl phosphate + ADP in the system. acetate kinase (EC 2.7.2.1), encoded by ackA [WP_000095701.1] or eutP [WP_000820776.1] or WP_044708624.1 or WP_103053781.1.
- acetyl-CoA + phosphate <=> acetyl phosphate + coenzyme A in the system. phosphate acetyltransferase;phosphotransacetylase (EC 2.3.1.8), encoded by pta [WP_000086738.1] or WP_000361034.1 or WP_113623205.1.

ethanol degradation III
- acetate + ATP + coenzyme A => acetyl-CoA + AMP + diphosphate in the system. acetyl-coA synthetase;acetate:CoA ligase (AMP-forming);acetyl CoA synthetase;acetyl-CoA synthetase (AMP-forming) (EC 6.2.1.1), encoded by WP_000078187.1.

cis-genanyl-CoA degradation
- acetate + ATP + coenzyme A => acetyl-CoA + AMP + diphosphate in the system. acetyl-coA synthetase;acetate:CoA ligase (AMP-forming);acetyl CoA synthetase;acetyl-CoA synthetase (AMP-forming) (EC 6.2.1.1), encoded by WP_000078187.1.

acetate conversion to acetyl-CoA
- acetate + ATP + coenzyme A => acetyl-CoA + AMP + diphosphate in the system. acetyl-coA synthetase;acetate:CoA ligase (AMP-forming);acetyl CoA synthetase;acetyl-CoA synthetase (AMP-forming) (EC 6.2.1.1), encoded by WP_000078187.1.

ethanol degradation IV
- acetate + ATP + coenzyme A => acetyl-CoA + AMP + diphosphate in the system. acetyl-coA synthetase;acetate:CoA ligase (AMP-forming);acetyl CoA synthetase;acetyl-CoA synthetase (AMP-forming) (EC 6.2.1.1), encoded by WP_000078187.1.

L-threonine degradation IV
- L-threonine => acetaldehyde + glycine in the system. L-threonine aldolase (EC 4.1.2.48, 4.1.2.5), encoded by WP_025237294.1.
- acetaldehyde + coenzyme A + NAD+ <=> acetyl-CoA + NADH + H+ in the system. acetaldehyde dehydrogenase (acylating);acetaldehyde dehydrogenase (acetylating);acylating aldehyde dehydrogenase (EC 1.2.1.10), encoded by adhE [WP_000301633.1] or WP_113623206.1.

triethylamine degradation
- acetaldehyde + coenzyme A + NAD+ <=> acetyl-CoA + NADH + H+ in the system. acetaldehyde dehydrogenase (acylating);acetaldehyde dehydrogenase (acetylating);acylating aldehyde dehydrogenase (EC 1.2.1.10), encoded by adhE [WP_000301633.1] or WP_113623206.1.

2-hydroxypenta-2,4-dienoate degradation
- acetaldehyde + coenzyme A + NAD+ <=> acetyl-CoA + NADH + H+ in the system. acetaldehyde dehydrogenase (acylating);acetaldehyde dehydrogenase (acetylating);acylating aldehyde dehydrogenase (EC 1.2.1.10), encoded by adhE [WP_000301633.1] or WP_113623206.1.

2-aminoethylphosphonate degradation I
- acetaldehyde + coenzyme A + NAD+ <=> acetyl-CoA + NADH + H+ in the system. acetaldehyde dehydrogenase (acylating);acetaldehyde dehydrogenase (acetylating);acylating aldehyde dehydrogenase (EC 1.2.1.10), encoded by adhE [WP_000301633.1] or WP_113623206.1.

8-amino-7-oxononanoate biosynthesis III
- pimeloyl-CoA + L-alanine + H+ => 8-amino-7-oxononanoate + CO2 + coenzyme A in the system. 8-amino-7-oxononanoate synthase (EC 2.3.1.47), encoded by spt [WP_000524993.1] or WP_113622840.1.

glycocholate metabolism (bacteria)
- cholate + NAD+ => 3alpha,12alpha-dihydroxy-7-oxo-5beta-cholan-24-oate + NADH + H+ in the system. cholate 7alpha-hydroxy dehydrogenase;7-alpha-hydroxysteroid dehydrogenase (EC 1.1.1.159), encoded by hdhA [WP_059224378.1].

lipoate biosynthesis and incorporation I
- 3-methylcrotonoyl-CoA-carboxylase-lysine + Octanoyl-ACP => Acyl carrier protein + Octanoylated-domains + H+ in the system. LIPoyl ligase 2;octanoyl transferase (EC 2.3.1.181), encoded by lipB [WP_000284046.1].
- Fe4S4-Cluster-Protein + Octanoylated-domains + 6 H+ + 2 Reduced-ferredoxins + 2 S-Adenosyl-L-methionine => 2 5'-deoxyadenosine + 2 sulfide(2-) + (R)-N(6)-dihydrolipoyl-L-lysine residue + 4 Fe2+ + Iron-Sulfur-Cluster-Scaffold-Proteins + 2 L-methionine + 2 Oxidized-ferredoxins in the system. lipoyl synthase (EC 2.8.1.8), encoded by lipA [WP_000042623.1].

lipoate biosynthesis and incorporation III (Bacillus)
- Fe4S4-Cluster-Protein + Octanoylated-domains + 6 H+ + 2 Reduced-ferredoxins + 2 S-Adenosyl-L-methionine => 2 5'-deoxyadenosine + 2 sulfide(2-) + (R)-N(6)-dihydrolipoyl-L-lysine residue + 4 Fe2+ + Iron-Sulfur-Cluster-Scaffold-Proteins + 2 L-methionine + 2 Oxidized-ferredoxins in the system. lipoyl synthase (EC 2.8.1.8), encoded by lipA [WP_000042623.1].

lipoate biosynthesis and incorporation II
- ATP + octanoate + 3-methylcrotonoyl-CoA-carboxylase-lysine => AMP + Octanoylated-domains + diphosphate + H+ in the system. lipoate-protein ligase;octanoate-non-lipoylated apo domain ligase (EC 6.3.1.20), encoded by WP_044708337.1.
- Fe4S4-Cluster-Protein + Octanoylated-domains + 6 H+ + 2 Reduced-ferredoxins + 2 S-Adenosyl-L-methionine => 2 5'-deoxyadenosine + 2 sulfide(2-) + (R)-N(6)-dihydrolipoyl-L-lysine residue + 4 Fe2+ + Iron-Sulfur-Cluster-Scaffold-Proteins + 2 L-methionine + 2 Oxidized-ferredoxins in the system. lipoyl synthase (EC 2.8.1.8), encoded by lipA [WP_000042623.1].

2-oxoisovalerate decarboxylation to isobutanoyl-CoA
- BCAA-dehydrogenase-DH-lipoyl + NAD+ <=> BCAA-dehydrogenase-lipoyl + NADH + H+ in the system. dihydrolipoamide dehydrogenase;dihydrolipoyl dehydrogenase;lipoamide acyltransferase N6-(dihydrolipoyl)lysine:NAD+ oxidoreductase (EC 1.8.1.4), encoded by WP_059240030.1. PMID 13767908, 13471525, 16746974, 10966480.

daidzin and daidzein degradation
- (3R,4S)-tetrahydrodaidzein + A(H2) => an oxidized electron carrier + (S)-equol + H2O in the system. tetrahydrodaidzein reductase, encoded by WP_025238702.1. PMID 22286043.

5-hydroxymethylfurfural degradation
- furan-2,5-dicarboxylate + H+ => 2-furoate + CO2 in the system. 2,5-furan decarboxylase, encoded by WP_000825691.1.

S-methyl-5-thio-alpha-D-ribose 1-phosphate degradation I
- 2-oxoglutaramate + H2O => 2-oxoglutarate + ammonium in the system. 2-oxoglutaramate amidase;2-oxoglutaramate omega-amidase;2-ketoglutaramate amidase (EC 3.5.1.111), encoded by WP_054412751.1 or WP_113622865.1. PMID 21288482.

5-oxo-L-proline metabolism
- glutathione => 5-oxo-L-proline + L-cysteinylglycine in the system. glutathione-specific gamma-glutamylcyclotransferase (EC 4.3.2.7), encoded by WP_000632703.1.
- 5-oxo-L-proline + ATP + 2 H2O => ADP + L-glutamate + H+ + phosphate in the system. 5-oxoprolinase;5-oxo-L-prolinase (EC 3.5.2.9), encoded by WP_000912751.1 or pxpB [WP_001188363.1] or WP_044708124.1.

gamma-glutamyl cycle
- 5-oxo-L-proline + ATP + 2 H2O => ADP + L-glutamate + H+ + phosphate in the system. 5-oxoprolinase;5-oxo-L-prolinase (EC 3.5.2.9), encoded by WP_000912751.1 or pxpB [WP_001188363.1] or WP_044708124.1.
- L-cysteinylglycine + H2O => L-cysteine + glycine in the system. cysteinylglycine dipeptidase;Cys-Gly metallodipeptidase (EC 3.4.13.18), encoded by WP_000133589.1 or WP_000193793.1 or pepA [WP_000397144.1] or pepD [WP_001292996.1].

lipoprotein posttranslational modification
- L-1-PHOSPHATIDYL-GLYCEROL + -Cys- => a [prolipoprotein]-S-1,2-diacyl-sn-glyceryl-L-cysteine + H+ + sn-glycerol 1-phosphate in the system. phosphatidylglycerolmdashprolipoprotein diacylglyceryl transferase (EC 2.5.1.145), encoded by lgt [WP_000204664.1].
- Diacylglycerol-Prolipoproteins + Phosphoglycerides => 1-Lyso-phospholipids + H+ + N-acyl-(S-1,2-diacyl-sn-glyceryl)-L-cysteine residue in the system. apolipoprotein N-acyltransferase (EC 2.3.1.269), encoded by WP_025237388.1.

di-trans,poly-cis-undecaprenyl phosphate biosynthesis
- 8 isopentenyl diphosphate + (2E,6E)-farnesyl diphosphate => 8 diphosphate + di-trans,octa-cis-undecaprenyl diphosphate in the system. di-trans,poly-cis-decaprenyl diphosphate:isopentenyl-diphosphate undecaprenylcistransferase (EC 2.5.1.31), encoded by WP_113622943.1.
- di-trans,octa-cis-undecaprenyl diphosphate + H2O => di-trans,octa-cis-undecaprenyl phosphate + H+ + phosphate in the system. undecaprenyl pyrophosphate phosphatase (EC 3.6.1.27), encoded by ybjG [WP_000892318.1] or pgpB [WP_001256520.1] or bacA [WP_024164710.1].

octaprenyl diphosphate biosynthesis
- 5 isopentenyl diphosphate + (2E,6E)-farnesyl diphosphate => all-trans-octaprenyl diphosphate + 5 diphosphate in the system. all-trans-octaprenyl-diphosphate synthase;octaprenyl diphosphate synthase (EC 2.5.1.90), encoded by ispB [WP_001047336.1].

mupirocin biosynthesis
- Acyl carrier protein + malonyl-CoA => coenzyme A + Malonyl-acyl-carrierprotein- in the system. malonyl CoA-acyl carrier protein transacylase;[acyl-carrier-protein] S-malonyltransferase;[acp] S-malonyltransferase;malonyl-CoA:ACP transacylase;[acyl-carrier protein] S-malonyltransferase;malonyl CoA-acyl carrier protein transacylase, mitochondrial;malonyl-CoA:[acyl-carrier protein] S-malonyltransferase (EC 2.3.1.86, 2.3.1.85, 2.3.1.39), encoded by WP_059239324.1.
- Malonyl-acyl-carrierprotein- + H+ => Acetyl-ACP + CO2 in the system. malonyl-ACP decarboxylase;malonyl-[acp] decarboxylase, encoded by fabB [WP_000817188.1].

fatty acid biosynthesis initiation III
- Malonyl-acyl-carrierprotein- + H+ => Acetyl-ACP + CO2 in the system. malonyl-ACP decarboxylase;malonyl-[acp] decarboxylase, encoded by fabB [WP_000817188.1].
- Acetyl-ACP + Malonyl-acyl-carrierprotein- + H+ => Acyl carrier protein + Acetoacetyl-ACP + CO2 in the system. acetoacetyl-[acp] synthase;3-oxoacyl-[acyl-carrier-protein] synthase (EC 2.3.1.179, 2.3.1.41, 2.3.1.85, 2.3.1.86), encoded by fabF [WP_000044662.1] or fabB [WP_000817188.1].

uracil degradation III
- 3-oxopropanoate + NADPH + H+ => 3-hydroxypropanoate + NADP+ in the system. malonic semialdehyde reductase;malonate semialdehyde reductase;3-hydroxypropionate:NADP+ oxidoreductase (EC 1.1.1.298), encoded by WP_044708229.1.

superpathway of fatty acid biosynthesis initiation (E. coli)
- acetyl-CoA + Acyl carrier protein <=> Acetyl-ACP + coenzyme A in the system. [acyl-carrier-protein] S-acetyltransferase;acetyl CoA:ACP transacylase;acetyl-CoA:ACP transacylase (EC 2.3.1.86, 2.3.1.85, 2.3.1.38), encoded by fabH [WP_000288126.1] or WP_010699832.1.
- Acetyl-ACP + Malonyl-acyl-carrierprotein- + H+ => Acyl carrier protein + Acetoacetyl-ACP + CO2 in the system. acetoacetyl-[acp] synthase;3-oxoacyl-[acyl-carrier-protein] synthase (EC 2.3.1.179, 2.3.1.41, 2.3.1.85, 2.3.1.86), encoded by fabF [WP_000044662.1] or fabB [WP_000817188.1].

fatty acid biosynthesis initiation II
- acetyl-CoA + Acyl carrier protein <=> Acetyl-ACP + coenzyme A in the system. [acyl-carrier-protein] S-acetyltransferase;acetyl CoA:ACP transacylase;acetyl-CoA:ACP transacylase (EC 2.3.1.86, 2.3.1.85, 2.3.1.38), encoded by fabH [WP_000288126.1] or WP_010699832.1.
- Acetyl-ACP + Malonyl-acyl-carrierprotein- + H+ => Acyl carrier protein + Acetoacetyl-ACP + CO2 in the system. acetoacetyl-[acp] synthase;3-oxoacyl-[acyl-carrier-protein] synthase (EC 2.3.1.179, 2.3.1.41, 2.3.1.85, 2.3.1.86), encoded by fabF [WP_000044662.1] or fabB [WP_000817188.1].

trehalose degradation VI (periplasmic)
- alpha,alpha-trehalose + H2O => alpha-D-glucopyranose + beta-D-glucopyranose in the system. trehalase (EC 3.2.1.28), encoded by WP_044708815.1 or WP_044712163.1.

4-hydroxyphenylacetate degradation
- (3E,5R)-5-carboxy-2-oxohept-3-enedioate + H+ => CO2 + (4Z)-2-oxohept-4-enedioate in the system. 5-carboxymethyl-2-oxo-hex-3-ene-1,7-dioate decarboxylase (EC 4.1.1.68), encoded by PS053_RS01355 [WP_044717099.1].
- NADP+ + succinate semialdehyde + H2O => NADPH + 2 H+ + succinate in the system. NADP+-dependent succinate-semialdehyde dehydrogenase;succinate semialdehyde dehydrogenase;succinate-semialdehyde dehydrogenase (NADP+) (EC 1.2.1.79), encoded by WP_044707831.1.

(Kdo)2-lipid A biosynthesis I
- Dodecanoyl-ACP + alpha-Kdo-(2->4)-alpha-Kdo-(2->6)-lipid IVA => Acyl carrier protein + alpha-Kdo-(2->4)-alpha-Kdo-(2->6)-(lauroyl)-lipid IVA in the system. lauroyl acyltransferase (EC 2.3.1.241), encoded by WP_002461958.1.
- alpha-Kdo-(2->4)-alpha-Kdo-(2->6)-(lauroyl)-lipid IVA + Myristoyl-ACP => Acyl carrier protein + alpha-D-Kdo-(2rarr4)-alpha-D-Kdo-(2rarr6)-lipid A in the system. myristoyl-acyl carrier protein-dependent acyltransferase (EC 2.3.1.243), encoded by lpxM [WP_002462315.1].

NADH repair
- (R)-NADHX => (S)-NADHX in the system. NADHX epimerase (EC 5.1.99.6), encoded by WP_072243797.1. PMID 21994945.

androstenedione degradation
- ATP + coenzyme A + 3-[(3aS,4S,7aS)-7a-methyl-1,5-dioxo-octahydro-1H-inden-4-yl]propanoate => AMP + 3-[(3aS,4S,7aS)-7a-methyl-1,5-dioxo-octahydro-1H-inden-4-yl]propanoyl-CoA + diphosphate in the system. 3-[(3aS,4S,7aS)-7a-methyl-1,5-dioxo-octahydro-1H-inden-4-yl]propanoyl:CoA ligase;acyl-CoA synthetase (EC 6.2.1.41), encoded by WP_059239193.1.
- coenzyme A + 1-propanal + NAD+ <=> NADH + propanoyl-CoA + H+ in the system. CoA-dependent propionaldehyde dehydrogenase;propanal dehydrogenase (EC 1.2.1.87), encoded by WP_113622675.1.

urate conversion to allantoin I
- (S)-5-hydroxyisourate + H2O => (S)-2-oxo-4-hydroxy-4-carboxy-5-ureidoimidazoline + H+ in the system. hydroxyisourate hydrolase;5-hydroxyisourate hydrolase (EC 3.5.2.17), encoded by hiuH [WP_000920114.1].

urate conversion to allantoin III
- (S)-5-hydroxyisourate + H2O => (S)-2-oxo-4-hydroxy-4-carboxy-5-ureidoimidazoline + H+ in the system. hydroxyisourate hydrolase;5-hydroxyisourate hydrolase (EC 3.5.2.17), encoded by hiuH [WP_000920114.1].

urate conversion to allantoin II
- (S)-5-hydroxyisourate + H2O => (S)-2-oxo-4-hydroxy-4-carboxy-5-ureidoimidazoline + H+ in the system. hydroxyisourate hydrolase;5-hydroxyisourate hydrolase (EC 3.5.2.17), encoded by hiuH [WP_000920114.1].

stearate biosynthesis II (bacteria and plants)
- 3-Oxostearoyl-[acp] + NADPH + H+ => NADP+ + O-(S-3R-hydroxyoctadecanoylpantetheine-4'-phosphoryl)-L-serine residue in the system. (R)-3-hydroxystearoyl-[acyl-carrier-protein]:NADP+ oxidoreductase;(R)-3-hydroxystearoyl-[acp] reductase (EC 2.3.1.86, 1.1.1.100), encoded by WP_000843405.1.

stearate biosynthesis III (fungi)
- 3-Oxostearoyl-[acp] + NADPH + H+ => NADP+ + O-(S-3R-hydroxyoctadecanoylpantetheine-4'-phosphoryl)-L-serine residue in the system. (R)-3-hydroxystearoyl-[acyl-carrier-protein]:NADP+ oxidoreductase;(R)-3-hydroxystearoyl-[acp] reductase (EC 2.3.1.86, 1.1.1.100), encoded by WP_000843405.1.

palmitoleate biosynthesis II (plants and bacteria)
- O-(S-9Z-hexadecenoylpantetheine-4'-phosphoryl)-L-serine residue + H2O => Acyl carrier protein + palmitoleate + H+ in the system. palmitoleoyl-[acp] thioesterase (EC 3.1.2.14), encoded by WP_072243771.1.

succinate fermentation to butanoate
- butanoyl-CoA + ETF-Oxidized + H+ <=> crotonyl-CoA + ETF-Reduced in the system. butyryl-CoA dehydrogenase;butanoyl-CoA dehydrogenase (EC 1.3.8.1), encoded by PS053_RS10415 [WP_001053228.1]. PMID 13130521, 13319294, 13130522, 7601336.

L-aspartate degradation I
- 2-oxoglutarate + L-aspartate <=> L-glutamate + oxaloacetate in the system. aspartate aminotransferase;aspartate transaminase (EC 2.6.1.1), encoded by aspC [WP_000462676.1].

L-aspartate biosynthesis
- 2-oxoglutarate + L-aspartate <=> L-glutamate + oxaloacetate in the system. aspartate aminotransferase;aspartate transaminase (EC 2.6.1.1), encoded by aspC [WP_000462676.1].

L-aspartate degradation II
- 2-oxoglutarate + L-aspartate <=> L-glutamate + oxaloacetate in the system. aspartate aminotransferase;aspartate transaminase (EC 2.6.1.1), encoded by aspC [WP_000462676.1].
- (S)-malate + NAD+ <=> NADH + oxaloacetate + H+ in the system. malate dehydrogenase;malate dehydrogenase (NAD-linked);malate dehydrogenase (NAD) (EC 1.1.1.37), encoded by mdh [WP_001517183.1].

thiamine diphosphate biosynthesis I (E. coli)
- 4-amino-2-methyl-5-(diphosphooxymethyl)pyrimidine + 2-[(2R,5Z)-2-carboxy-4-methylthiazol-5(2H)-ylidene]ethyl phosphate + 2 H+ => CO2 + diphosphate + thiamine phosphate in the system. thiamine phosphate synthase (EC 2.5.1.3), encoded by WP_044709349.1.
- ATP + thiamine phosphate => ADP + thiamine diphosphate in the system. thiamine-monophosphate kinase;thiamine monophosphate kinase (EC 2.7.4.16), encoded by thiL [WP_000752131.1].

candicidin biosynthesis
- acetyl-CoA + a [BCCP dimer]-N6-carboxybiotinyl-L-lysine => malonyl-CoA + a [BCCP dimer]-N6-biotinyl-L-lysine in the system. acetyl-CoA carboxyltransferase;acetyl-CoA carboxylase;acetyl-CoA carboxytransferase;acetyl/propionyl-coa carboxylase alpha chain;Biotin carboxylase;acetyl CoA carboxytransferase (EC 2.1.3.15), encoded by accA [WP_000055744.1] or WP_113623238.1.

cob(II)yrinate a,c-diamide biosynthesis II (late cobalt incorporation)
- S-Adenosyl-L-methionine + uroporphyrinogen-III => S-adenosyl-L-homocysteine + precorrin-1 + H+ in the system. uroporphyrinogen-III C-methyltransferase;uroporphyrin-III (C2)-methyltransferase;S-adenosyl-L-methionine:uroporphyrinogen-III C-methyltransferase;uroporphyrinogen-III (C2)-methyltransferase, encoded by WP_000349912.1.
- precorrin-1 + S-Adenosyl-L-methionine => S-adenosyl-L-homocysteine + precorrin-2 in the system. uroporphyrinogen-III (C7)-methyltransferase;uroporphyrin-III (C7)-methyltransferase;precorrin-1 C-methyltransferase;S-adenosyl-L-methionine:precorrin-1 C-methyltransferase, encoded by WP_000349912.1.

lipoate salvage II
- ATP + (R)-lipoate + H+ => (lipoyl)adenylate + diphosphate in the system. lipoate adenylyl transferase;lipoate-ATP adenylate transferase;lipoate-protein ligase, encoded by WP_044708337.1.

lipoate salvage I
- ATP + (R)-lipoate + H+ => (lipoyl)adenylate + diphosphate in the system. lipoate adenylyl transferase;lipoate-ATP adenylate transferase;lipoate-protein ligase, encoded by WP_044708337.1.
- (lipoyl)adenylate + 3-methylcrotonoyl-CoA-carboxylase-lysine => AMP + Lipoyl-Protein-N6-lipoyllysine + 2 H+ in the system. lipoate-protein ligase;lipoyl-adenylate-protein ligase;lipoyl-adenylate--protein ligase, encoded by WP_044708337.1.

acetone degradation III (to propane-1,2-diol)
- NAD+ + (S)-propane-1,2-diol <=> acetol + NADH + H+ in the system. L-1,2-propanediol dehydrogenase;L-1,2-propanediol reductase, encoded by WP_000373983.1 or WP_059238266.1.

fatty acid biosynthesis (plant mitochondria)
- Acyl carrier protein + malonyl-CoA => coenzyme A + Malonyl-acyl-carrierprotein- in the system. malonyl CoA-acyl carrier protein transacylase;[acyl-carrier-protein] S-malonyltransferase;[acp] S-malonyltransferase;malonyl-CoA:ACP transacylase;[acyl-carrier protein] S-malonyltransferase;malonyl CoA-acyl carrier protein transacylase, mitochondrial;malonyl-CoA:[acyl-carrier protein] S-malonyltransferase (EC 2.3.1.86, 2.3.1.85, 2.3.1.39), encoded by WP_059239324.1.

betalamic acid biosynthesis
- L-dopa + oxygen => 4,5-seco-dopa + H+ in the system. 4,5-DOPA-dioxygenase;4,5-DOPA dioxygenase extradiol (EC 1.13.11.29), encoded by WP_123057912.1.

hydrogen production V
- H+ + Reduced-hydrogenase-3 => H2 + Oxidized-hydrogenase-3 in the system. hydrogenase, encoded by WP_000067396.1 or hycD [WP_000115224.1] or hycF [WP_000493797.1] or WP_000838438.1 or hydN [WP_001078780.1] or hycB [WP_001079170.1] or WP_001288122.1 or WP_059238541.1 or WP_059254288.1.
- formate + Oxidized-hydrogenase-3 => CO2 + Reduced-hydrogenase-3 in the system. formate dehydrogenase, encoded by fdhF [WP_077629437.1].

nitrate reduction IV (dissimilatory)
- nitrate + 2 H+ + 2 A-REDUCED-TORY-PROTEIN => nitrite + 2 Cytochromes-C-Oxidized + H2O in the system. nitrate reductase (cytochrome) (EC 1.9.6.1), encoded by napA [WP_000778050.1] or napB [WP_000835177.1].

glycine biosynthesis II
- glycine + PROTEIN-LIPOYLLYSINE + H+ <=> AMINOMETHYLDIHYDROLIPOYL-GCVH + CO2 in the system. glycine decarboxylase;glycine dehydrogenase (EC 1.4.4.2), encoded by WP_113623143.1.

mannosylglucosylglycerate biosynthesis I
- 2-[2-O-(alpha-D-mannopyranosyl)-(1rarr2)-alpha-D-glucopyranosyl]-3-phospho-D-glycerate + H2O => 2-[2-O-(alpha-D-mannopyranosyl)-(1rarr2)-alpha-D-glucopyranosyl]-D-glycerate + phosphate in the system. glucosyl-3-phosphoglycerate phosphatase, encoded by WP_059239252.1 or WP_059242362.1 or WP_113622776.1. PMID 20061481.

triacylglycerol degradation
- CPD-504 + H2O => Fatty-Acids + glycerol + H+ in the system. 1-monoacylglycerol acylhydrolase;monoacylglycerol lipase (EC 3.1.1.23), encoded by PS053_RS12165 [WP_044709567.1].

L-serine biosynthesis II
- 3-phospho-D-glycerate + H2O => (R)-glycerate + phosphate in the system. 3-phosphoglycerate phosphatase;3-phospho-D-glycerate phosphatase (EC 3.1.3.38), encoded by WP_044708643.1.

m-cresol degradation
- 3-hydroxybenzoate + NADH + oxygen + H+ => gentisate + NAD+ + H2O in the system. 3-hydroxybenzoate 6-hydroxylase (EC 1.14.13.24), encoded by PS053_RS06110 [WP_000170165.1].

3-chlorobenzoate degradation III (via gentisate)
- 3-hydroxybenzoate + NADH + oxygen + H+ => gentisate + NAD+ + H2O in the system. 3-hydroxybenzoate 6-hydroxylase (EC 1.14.13.24), encoded by PS053_RS06110 [WP_000170165.1].

thioredoxin pathway
- NADPH + Ox-Thioredoxin + H+ => NADP+ + Red-Thioredoxin in the system. thioredoxin reductase (EC 1.8.1.9), encoded by WP_113622817.1.

gallate biosynthesis
- 3-dehydroquinate <=> 3-dehydroshikimate + H2O in the system. 3-dehydroquinate dehydratase (EC 4.2.1.10), encoded by WP_044713794.1.

quinate degradation II
- 3-dehydroquinate <=> 3-dehydroshikimate + H2O in the system. 3-dehydroquinate dehydratase (EC 4.2.1.10), encoded by WP_044713794.1.

quinate degradation I
- 3-dehydroquinate <=> 3-dehydroshikimate + H2O in the system. 3-dehydroquinate dehydratase (EC 4.2.1.10), encoded by WP_044713794.1.

formate to nitrite electron transfer
- nitrite + 8 H+ + 6 A-REDUCED-TORY-PROTEIN => ammonium + 2 H2O + 6 Cytochromes-C-Oxidized in the system. periplasmic nitrite reductase (EC 1.7.2.2), encoded by nrfA [WP_000196886.1].
- formate + Menaquinones + H+ => CO2 + MQH2 in the system. formate dehydrogenase;formate dehydrogenase N (EC 1.17.5.3), encoded by fdnI [WP_000045636.1] or fdoI [WP_000829019.1] or WP_001198358.1 or fdnH [WP_001240583.1] or WP_098402488.1 or WP_113623020.1 or WP_113623021.1.

L-phenylalanine degradation VI (Stickland reaction)
- (E)-cinnamoyl-CoA + (R)-3-(phenyl)lactate => (R)-3-(phenyl)lactoyl-CoA + trans-cinnamate in the system. cinnamoyl-CoA:phenyllactate CoA-transferase (EC 2.8.3.17), encoded by PS053_RS10440 [WP_000161884.1].
- 2-oxoglutarate + L-phenylalanine <=> L-glutamate + 3-phenyl-2-oxopropanoate in the system. phenylalanine aminotransferase;phenylalanine transaminase;glutamate:phenylpyruvate aminotransferase;glutamate:phenylalanine aminotransferase;L-phenylalanine aminotransferase;L-phenylalanine:2-oxoglutarate aminotransferase;L-phenylalanine transaminase (EC 2.6.1.1, 2.6.1.57, 2.6.1.27), encoded by WP_000208522.1 or aspC [WP_000462676.1] or WP_044709161.1.

L-selenocysteine biosynthesis II (archaea and eukaryotes)
- ATP + selenide + H2O => AMP + phosphate + selenophosphate in the system. selenide, water dikinase;selenophosphate synthetase (EC 2.7.9.3), encoded by selD [WP_002462270.1].
- ATP + L-serine + ALA-tRNAs => AMP + L-seryl-SEC-tRNAs + diphosphate in the system. seryl-tRNAsec synthetase;L-serine:tRNASec ligase (AMP-forming) (EC 6.1.1.11), encoded by serS [WP_000886690.1].

malonate decarboxylase activation
- ATP + 3'-dephospho-CoA + H+ => 2'-(5''-triphospho-alpha-D-ribosyl)-3'-dephospho-CoA + adenine in the system. 2-(5''-triphosphoribosyl)-3'-dephosphocoenzyme-A synthase;triphosphoribosyl-dephospho-CoA synthase (EC 2.4.2.52), encoded by WP_000062440.1.

NAD salvage pathway IV (from nicotinamide riboside)
- ATP + 1-(beta-D ribofuranosyl)nicotinamide => ADP + beta-nicotinamide D-ribonucleotide + H+ in the system. ribosylnicotineamide kinase;nicotinamide riboside kinase;ribosylnicotinamide kinase (EC 2.7.1.22), encoded by WP_000093834.1.
- ATP + beta-nicotinamide D-ribonucleotide + H+ => NAD+ + diphosphate in the system. nicotinamide mononucleotide adenylyltransferase;NMN adenylyltransferase (EC 2.7.7.1), encoded by WP_000093834.1.

NAD biosynthesis III (from nicotinamide)
- ATP + beta-nicotinamide D-ribonucleotide + H+ => NAD+ + diphosphate in the system. nicotinamide mononucleotide adenylyltransferase;NMN adenylyltransferase (EC 2.7.7.1), encoded by WP_000093834.1.

juvenile hormone III biosynthesis I
- (2E,6E)-farnesyl diphosphate + H2O => (2E,6E)-farnesyl phosphate + H+ + phosphate in the system. farnesyl diphosphate phosphohydrolase;farnesyl diphosphate phosphatase (EC 3.6.1.68), encoded by bacA [WP_024164710.1]. PMID 19168029.

L-tryptophan degradation XI (mammalian, via kynurenine)
- 2-oxoglutarate + L-kynurenine <=> 4-(2-aminophenyl)-2,4-dioxobutanoate + L-glutamate in the system. kynurenine aminotransferase;kynurenine--oxoglutarate transaminase;kynurenine oxoglutarate aminotransferase;kynurenine-alpha aminoadipate aminotransferase;kynurenine-oxoglutarate transaminase (EC 2.6.1.7), encoded by aspC [WP_000462676.1].

oleate biosynthesis IV (anaerobic)
- D-3-Hydroxydodecanoyl-[acp] => (2E)-Dodecenoyl-[acp] + H2O in the system. (3R)-3-hydroxydodecanoyl dehydratase;(R)-3-hydroxydodecanoyl-[acp] dehydratase;(3R)-3-hydroxydodecanoyl-[acyl-carrier protein] dehydratase;(R)3-hydroxydodecanoyl-[acp]-[acyl-carrier protein]hydro-lyase (trans-dodeca-2-enoyl-[acyl-carrier-protein]-forming) (EC 2.3.1.86, 2.3.1.85, 4.2.1.59), encoded by fabZ [WP_000210739.1].

rosmarinic acid biosynthesis II
- 3-(3,4-dihydroxyphenyl)pyruvate + NADH-P-OR-NOP + H+ => (R)-3-(3,4-dihydroxyphenyl)lactate + NAD(P)+ in the system. R(+)-3,4-dihydroxyphenyllactate:NADP+ oxidoreductase;hydroxyphenyllactate dehydrogenase (EC 1.1.1.237), encoded by hcxB [WP_044713371.1] or WP_113623005.1.

(R)-cysteate degradation
- (2R)-3-sulfolactate => H+ + pyruvate + sulfite in the system. 3-sulfolactate sulfo-lyase;R-sulfolactate sulfo-lyase (EC 4.4.1.24), encoded by WP_059254354.1.

sulfolactate degradation I
- (2R)-3-sulfolactate => H+ + pyruvate + sulfite in the system. 3-sulfolactate sulfo-lyase;R-sulfolactate sulfo-lyase (EC 4.4.1.24), encoded by WP_059254354.1.

glutathione degradation (DUG pathway - yeast)
- L-cysteinylglycine + H2O => L-cysteine + glycine in the system. cysteinylglycine dipeptidase;Cys-Gly metallodipeptidase (EC 3.4.13.18), encoded by WP_000133589.1 or WP_000193793.1 or pepA [WP_000397144.1] or pepD [WP_001292996.1].

propanoyl-CoA degradation II
- 3-hydroxypropanoyl-CoA <=> acryloyl-CoA + H2O in the system. 3-hydroxypropionyl-CoA dehydratase;D-specific acryloyl-CoA hydratase (EC 4.2.1.116), encoded by PS053_RS17210 [WP_001283552.1].